Pathway: Two-component system - Mesorhizobium sp. AR10
KEGG pathway mesu02020
Organism: Mesorhizobium sp. AR10 (Prokaryotes > Bacteria > Alphaproteobacteria > Mesorhizobium)
The steps and any description are KEGG's general ones. This genome's genes are matched to them by orthology.
Only part of this genome's gene assignments is listed here.
Class: Environmental Information Processing > Signal transduction

[Interactions and regulation (reference wiring, genes placed by orthology)]
  ntrC induces expression of glnT/LHFGNBLO_002111 [glnA].
  Oxygen is linked to LHFGNBLO_002563 [fixL]/LHFGNBLO_005714 [fixL] (relation type not given).

[Genes]
  ccoN (LHFGNBLO_005719): cytochrome c oxidase cbb3-type subunit I [K00404; EC 7.1.1.9]
  ccoN (LHFGNBLO_006136): cytochrome c oxidase cbb3-type subunit I [K00404; EC 7.1.1.9]
  ccoO (LHFGNBLO_005720): cytochrome c oxidase cbb3-type subunit II [K00405]
  ccoO (LHFGNBLO_006137): cytochrome c oxidase cbb3-type subunit II [K00405]
  ccoP (LHFGNBLO_005722): cytochrome c oxidase cbb3-type subunit III [K00406]
  ccoP (LHFGNBLO_006139): cytochrome c oxidase cbb3-type subunit III [K00406]
  petA (LHFGNBLO_002483): ubiquinol-cytochrome c reductase iron-sulfur subunit [K00411; EC 7.1.1.8]
  LHFGNBLO_002484: cytochrome b N-terminal domain-containing protein [K00412]
  LHFGNBLO_000236: acetyl-CoA C-acetyltransferase [K00626; EC 2.3.1.9]
  LHFGNBLO_001281: alkaline phosphatase [K01113; EC 3.1.3.1]
  LHFGNBLO_001462: glycoside hydrolase family 5 protein [K01179; EC 3.2.1.4]
  kdpA (LHFGNBLO_002008): potassium-transporting ATPase potassium-binding subunit [K01546]
  kdpB (LHFGNBLO_002006): potassium-transporting ATPase ATP-binding subunit [K01547; EC 7.2.2.6]
  kdpC (LHFGNBLO_002005): potassium-transporting ATPase KdpC subunit [K01548]
  LHFGNBLO_002111: glutamine synthetase family protein [K01915; EC 6.3.1.2]
  glnT (LHFGNBLO_005551): type III glutamate--ammonia ligase [K01915; EC 6.3.1.2]
  LHFGNBLO_001590: substrate-binding domain-containing protein [K02040]
  cpaB (LHFGNBLO_000261): pilus assembly protein CpaB [K02279]
  cpaB (LHFGNBLO_003635): pilus assembly protein CpaB [K02279]
  dnaA (LHFGNBLO_000272): chromosomal replication initiator protein [K02313]
  LHFGNBLO_002298: flagellin [K02406]
  motA (LHFGNBLO_002315): chemotaxis protein MotA [K02556]
  nifA (LHFGNBLO_006373): Nif-specific regulatory protein [K02584]
  nifA (LHFGNBLO_006381): Nif-specific regulatory protein [K02584]
  rpoN (LHFGNBLO_001973): RNA polymerase sigma-54 factor [K03092]
  rpoN (LHFGNBLO_006404): RNA polymerase sigma-54 factor [K03092]
  cybH (LHFGNBLO_006090): Ni/Fe-hydrogenase 1 B-type cytochrome subunit [K03620]
  uraH (LHFGNBLO_000586): 5-hydroxyisourate hydrolase [K07127; EC 3.5.2.17]
  phoB (LHFGNBLO_001595): two-component system, OmpR family, phosphate regulon response regulator PhoB [K07657]
  ntrC (LHFGNBLO_003923): two-component system, NtrC family, nitrogen regulation response regulator GlnG [K07712]
  LHFGNBLO_003228: efflux RND transporter permease subunit [K07788]
  LHFGNBLO_001997: tripartite tricarboxylate transporter TctB family protein [K07794]
  LHFGNBLO_005052: Crp/Fnr family transcriptional regulator [K10914]
  LHFGNBLO_006366: dicarboxylate/amino acid:cation symporter [K11103]
  LHFGNBLO_005678: TolC family outer membrane protein [K12340]
  LHFGNBLO_006112: TolC family outer membrane protein [K12340]
  LHFGNBLO_002401: histidine phosphotransferase [K13588]
  LHFGNBLO_002563: PAS domain S-box protein [K14986; EC 2.7.13.3]
  LHFGNBLO_005714: PAS domain S-box protein [K14986; EC 2.7.13.3]
  LHFGNBLO_002565: helix-turn-helix domain-containing protein [K15861]
